AGORA2 Staphylococcus aureus M0415: Pyrimidine catabolism
Organism: Staphylococcus aureus M0415
10 reactions and 4 genes.

1. DCMP Deaminase, EC 3.5.4.12
   dCMP + Water + proton <=> dUMP + Ammonium  (cytosol)
   Genes: B963_RS15350
   Rhea 22927; KEGG R01663; MetaNetX MNXR97185

2. 5-Nucleotidase (dUMP), EC 3.1.3.5, 3.1.3.89
   dUMP + Water => Deoxyuridine + hydrogenphosphate  (cytosol)
   Genes: B963_RS07445
   Rhea 29358; KEGG R02102; MetaNetX MNXR102028

3. 5-Nucleotidase (UMP), EC 3.1.3.5
   Water + UMP => hydrogenphosphate + Uridine  (cytosol)
   Genes: B963_RS07445
   Rhea 29362; KEGG R00963; MetaNetX MNXR102032

4. Pyrimidine-Nucleoside Phosphorylase (Uracil), EC 2.4.2.2, 2.4.2.3
   hydrogenphosphate + Uridine <=> alpha-D-Ribose 1-phosphate + uracil  (cytosol)
   Genes: B963_RS04505
   Rhea 24391; KEGG R01876; MetaNetX MNXR103377

5. pyrimidine nucleoside phosphorylase cytosine, EC 2.4.2.2
   cytosine + alpha-D-Ribose 1-phosphate <=> Cytidine + hydrogenphosphate  (cytosol)
   Genes: B963_RS04505
   MetaNetX MNXR4547

6. Cytidine Deaminase, EC 3.5.4.5
   Cytidine + Water + proton => Ammonium + Uridine  (cytosol)
   Genes: B963_RS15250
   Rhea 16072; KEGG R01878; MetaNetX MNXR97039

7. 5-Nucleotidase (dCMP), EC 3.1.3.5, 3.1.3.89
   dCMP + Water => Deoxycytidine + hydrogenphosphate  (cytosol)
   Genes: B963_RS07445
   Rhea 29366; KEGG R01664; MetaNetX MNXR102033

8. Deoxycytidine Deaminase, EC 3.5.4.5
   Deoxycytidine + Water + proton => Deoxyuridine + Ammonium  (cytosol)
   Genes: B963_RS15250
   Rhea 13436; KEGG R02485; MetaNetX MNXR97207

9. 5-Nucleotidase (CMP), EC 3.1.3.5, 3.1.3.91
   CMP + Water => Cytidine + hydrogenphosphate  (cytosol)
   Genes: B963_RS07445
   Rhea 29370; KEGG R00511; MetaNetX MNXR102034

10. 5-Nucleotidase (dTMP), EC 3.1.3.35, 3.1.3.5, 3.1.3.89
   dTMP + Water => hydrogenphosphate + Thymidine  (cytosol)
   Genes: B963_RS07445
   Rhea 11083; KEGG R01569; MetaNetX MNXR102035

Genes: B963_RS15250, B963_RS15350, B963_RS07445, B963_RS04505